blankName (saracardoso/Metabolic_Models): Carnitine shuttle (cytosolic)
Organism: Homo sapiens
56 reactions and 3 genes.

1. MAR02591, EC 2.3.1.21
   CoA + O-acetylcarnitine => acetyl-CoA + L-carnitine  (cytosol)
   Genes: CPT1A or CPT1C or CPT1B
   Evidence: PMID 14598172, 2351134, 6361812, 8132483 Closed in the default model.

2. MAR00159, EC 2.3.1.21
   butyryl-CoA + L-carnitine <=> CoA + O-butanoylcarnitine  (cytosol)
   Genes: CPT1A or CPT1C or CPT1B
   Evidence: PMID 12133002, 4475632, 5810070

3. MAR02594, EC 2.3.1.21
   CoA + O-propanoylcarnitine <=> L-carnitine + propanoyl-CoA  (cytosol)
   Genes: CPT1A or CPT1C or CPT1B
   Evidence: PMID 12133002, 4475632, 5810070

4. MAR02599, EC 2.3.1.21
   CoA + malonyl-carnitin <=> L-carnitine + malonyl-CoA  (cytosol)
   Genes: CPT1A or CPT1C or CPT1B
   Evidence: PMID 1735445, 1988962, 2355017, 6361812, 7892212

5. MAR02605, EC 2.3.1.21
   CoA + tridecanoylcarnitine <=> L-carnitine + tridecanoyl-CoA  (cytosol)
   Genes: CPT1A or CPT1C or CPT1B

6. MAR02611, EC 2.3.1.21
   (9E)-tetradecenoyl-CoA + L-carnitine => CoA + tetradecenoylcarnitine(5)  (cytosol)
   Genes: CPT1A or CPT1C or CPT1B Closed in the default model.

7. MAR02614, EC 2.3.1.21
   (7Z)-tetradecenoyl-CoA + L-carnitine <=> CoA + tetradecenoylcarnitine(7)  (cytosol)
   Genes: CPT1A or CPT1C or CPT1B

8. MAR02620, EC 2.3.1.21
   5-tetradecenoyl-CoA + L-carnitine <=> CoA + tetradecenoylcarnitine(9)  (cytosol)
   Genes: CPT1A or CPT1C or CPT1B

9. MAR02623, EC 2.3.1.21
   CoA + pentadecanoylcarnitine <=> L-carnitine + pentadecanoyl-CoA  (cytosol)
   Genes: CPT1A or CPT1C or CPT1B

10. MAR02633, EC 2.3.1.21
   7-hexadecenoyl-CoA + L-carnitine => CoA + hexadecenoylcarnitine(9)  (cytosol)
   Genes: CPT1A or CPT1C or CPT1B Closed in the default model.

11. MAR02642, EC 2.3.1.21
   CoA + heptadecanoylcarnitine <=> heptadecanoyl-CoA + L-carnitine  (cytosol)
   Genes: CPT1A or CPT1C or CPT1B

12. MAR02648, EC 2.3.1.21
   (10Z)-heptadecenoyl-CoA + L-carnitine <=> CoA + heptadecenoylcarnitine(7)  (cytosol)
   Genes: CPT1A or CPT1C or CPT1B

13. MAR02651, EC 2.3.1.21
   9-heptadecenoyl-CoA + L-carnitine <=> CoA + heptadecenoylcarnitine(8)  (cytosol)
   Genes: CPT1A or CPT1C or CPT1B

14. MAR02654, EC 2.3.1.21
   CoA + stearoylcarnitine <=> L-carnitine + stearoyl-CoA  (cytosol)
   Genes: CPT1A or CPT1C or CPT1B

15. MAR02657, EC 2.3.1.21
   (13Z)-octadecenoyl-CoA + L-carnitine => CoA + octadecenoylcarnitine(5)  (cytosol)
   Genes: CPT1A or CPT1C or CPT1B Closed in the default model.

16. MAR02660, EC 2.3.1.21
   CoA + octadecenoylcarnitine(7) <=> cis-vaccenoyl-CoA + L-carnitine  (cytosol)
   Genes: CPT1A or CPT1C or CPT1B

17. MAR02663, EC 2.3.1.21
   CoA + L-oleoylcarnitine <=> L-carnitine + oleoyl-CoA  (cytosol)
   Genes: CPT1A or CPT1C or CPT1B
   Evidence: PMID 1735445, 1988962, 2355017, 6361812, 7892212

18. MAR02666, EC 2.3.1.21
   (9E)-octadecenoyl-CoA + L-carnitine => (9E)-octadecenoylcarnitine + CoA  (cytosol)
   Genes: CPT1A or CPT1C or CPT1B Closed in the default model.

19. MAR02669, EC 2.3.1.21
   (7Z)-octadecenoyl-CoA + L-carnitine <=> CoA + octadecenoylcarnitine(11)  (cytosol)
   Genes: CPT1A or CPT1C or CPT1B

20. MAR02672, EC 2.3.1.21
   (6Z,9Z)-octadecadienoyl-CoA + L-carnitine => (6Z,9Z)-octadecadienoylcarnitine + CoA  (cytosol)
   Genes: CPT1A or CPT1C or CPT1B Closed in the default model.

21. MAR02675, EC 2.3.1.21
   CoA + nonadecanoylcarnitine <=> L-carnitine + nonadecanoyl-CoA  (cytosol)
   Genes: CPT1A or CPT1C or CPT1B

22. MAR02678, EC 2.3.1.21
   CoA + eicosanoylcarnitine <=> eicosanoyl-CoA + L-carnitine  (cytosol)
   Genes: CPT1A or CPT1C or CPT1B

23. MAR02681, EC 2.3.1.21
   (13Z)-eicosenoyl-CoA + L-carnitine <=> CoA + eicosenoylcarnitine(7)  (cytosol)
   Genes: CPT1A or CPT1C or CPT1B

24. MAR02684, EC 2.3.1.21
   (11Z)-eicosenoyl-CoA + L-carnitine <=> CoA + eicosenoylcarnitine(9)  (cytosol)
   Genes: CPT1A or CPT1C or CPT1B

25. MAR02687, EC 2.3.1.21
   9-eicosenoyl-CoA + L-carnitine <=> CoA + eicosenoylcarnitine(11)  (cytosol)
   Genes: CPT1A or CPT1C or CPT1B

26. MAR02690, EC 2.3.1.21
   (8Z,11Z)-eicosadienoyl-CoA + L-carnitine <=> (8Z,11Z)-eicosadienoylcarnitine + CoA  (cytosol)
   Genes: CPT1A or CPT1C or CPT1B

27. MAR02693, EC 2.3.1.21
   (5Z,8Z,11Z)-eicosatrienoyl-CoA + L-carnitine <=> (5Z,8Z,11Z)-eicosatrienoylcarnitine + CoA  (cytosol)
   Genes: CPT1A or CPT1C or CPT1B

28. MAR02699, EC 2.3.1.21
   CoA + heneicosanoylcarnitine <=> heneicosanoyl-CoA + L-carnitine  (cytosol)
   Genes: CPT1A or CPT1C or CPT1B

29. MAR02702, EC 2.3.1.21
   CoA + docosanoylcarnitine <=> docosanoyl-CoA + L-carnitine  (cytosol)
   Genes: CPT1A or CPT1C or CPT1B

30. MAR02705, EC 2.3.1.21
   (13Z)-docosenoyl-CoA + L-carnitine <=> CoA + docosenoylcarnitine  (cytosol)
   Genes: CPT1A or CPT1C or CPT1B

31. MAR02708, EC 2.3.1.21
   (11Z)-docosenoyl-CoA + L-carnitine <=> CoA + docosenoylcarnitine(11)  (cytosol)
   Genes: CPT1A or CPT1C or CPT1B

32. MAR02711, EC 2.3.1.21
   CoA + octadecatrienoylcarnitine <=> L-carnitine + linolenoyl-CoA  (cytosol)
   Genes: CPT1A or CPT1C or CPT1B

33. MAR02714, EC 2.3.1.21
   (6Z,9Z,12Z,15Z)-octadecatetraenoyl-CoA + L-carnitine <=> (6Z,9Z,12Z,15Z)-octadecatetraenoylcarnitine + CoA  (cytosol)
   Genes: CPT1A or CPT1C or CPT1B

34. MAR02717, EC 2.3.1.21
   (8Z,11Z,14Z,17Z)-eicosatetraenoyl-CoA + L-carnitine <=> (8Z,11Z,14Z,17Z)-eicosatetraenoylcarnitine + CoA  (cytosol)
   Genes: CPT1A or CPT1C or CPT1B

35. MAR02720, EC 2.3.1.21
   (5Z,8Z,11Z,14Z,17Z)-eicosapentaenoyl-CoA + L-carnitine <=> (5Z,8Z,11Z,14Z,17Z)-eicosapentaenoylcarnitine + CoA  (cytosol)
   Genes: CPT1A or CPT1C or CPT1B

36. MAR02726, EC 2.3.1.21
   (7Z,10Z,13Z,16Z,19Z)-docosapentaenoyl-CoA + L-carnitine <=> (7Z,10Z,13Z,16Z,19Z)-docosapentaenoylcarnitine + CoA  (cytosol)
   Genes: CPT1A or CPT1C or CPT1B

37. MAR02730, EC 2.3.1.21
   (4Z,7Z,10Z,13Z,16Z,19Z)-docosahexaenoyl-CoA + L-carnitine <=> CoA + docosahexaenoylcarnitine  (cytosol)
   Genes: CPT1A or CPT1C or CPT1B

38. MAR02733, EC 2.3.1.21
   (11Z,14Z,17Z)-eicosatrienoyl-CoA + L-carnitine <=> (11Z,14Z,17Z)-eicosatrienoylcarnitine + CoA  (cytosol)
   Genes: CPT1A or CPT1C or CPT1B

39. MAR02736, EC 2.3.1.21
   13,16,19-docosatrienoyl-CoA + L-carnitine <=> 13,16,19-docosatrienoylcarnitine + CoA  (cytosol)
   Genes: CPT1A or CPT1C or CPT1B

40. MAR02739, EC 2.3.1.21
   10,13,16,19-docosatetraenoyl-CoA + L-carnitine <=> 10,13,16,19-docosatetraenoylcarnitine + CoA  (cytosol)
   Genes: CPT1A or CPT1C or CPT1B

41. MAR02746, EC 2.3.1.21
   CoA + gamma-linolenoylcarnitine <=> gamma-linolenoyl-CoA + L-carnitine  (cytosol)
   Genes: CPT1A or CPT1C or CPT1B

42. MAR02752, EC 2.3.1.21
   CoA + eicosatrienoylcarnitine <=> dihomo-gamma-linolenoyl-CoA + L-carnitine  (cytosol)
   Genes: CPT1A or CPT1C or CPT1B

43. MAR02755, EC 2.3.1.21
   arachidonyl-carnitine + CoA <=> arachidonyl-CoA + L-carnitine  (cytosol)
   Genes: CPT1A or CPT1C or CPT1B
   Evidence: PMID 1735445, 1988962, 2355017, 6361812, 7892212

44. MAR02759, EC 2.3.1.21
   (7Z,10Z,13Z,16Z)-docosatetraenoyl-CoA + L-carnitine <=> CoA + ocosatetraenoylcarnitine  (cytosol)
   Genes: CPT1A or CPT1C or CPT1B

45. MAR02762, EC 2.3.1.21
   (4Z,7Z,10Z,13Z,16Z)-docosapentaenoyl-CoA + L-carnitine <=> (4Z,7Z,10Z,13Z,16Z)-docosapentaenoylcarnitine + CoA  (cytosol)
   Genes: CPT1A or CPT1C or CPT1B

46. MAR02768, EC 2.3.1.21
   (11Z,14Z)-eicosadienoyl-CoA + L-carnitine <=> CoA + eicosadienoylcarnitine  (cytosol)
   Genes: CPT1A or CPT1C or CPT1B

47. MAR02771, EC 2.3.1.21
   (13Z,16Z)-docosadienoyl-CoA + L-carnitine <=> (13Z,16Z)-docosadienoylcarnitine + CoA + H+  (cytosol)
   Genes: CPT1A or CPT1C or CPT1B

48. MAR02774, EC 2.3.1.21
   10,13,16-docosatrienoyl-CoA + L-carnitine <=> 10,13,16-docosatrienoylcarnitine + CoA  (cytosol)
   Genes: CPT1A or CPT1C or CPT1B

49. MAR02877, EC 2.3.1.21
   12,15,18,21-tetracosatetraenoyl-CoA + L-carnitine <=> 12,15,18,21-tetracosatetraenoylcarnitine + CoA  (cytosol)
   Genes: CPT1A or CPT1C or CPT1B

50. MAR03032, EC 2.3.1.21
   CoA + L-octanoylcarnitine <=> L-carnitine + octanoyl-CoA  (cytosol)
   Genes: CPT1A or CPT1C or CPT1B
   Evidence: PMID 1735445, 1988962, 2355017, 6361812, 7892212

51. MAR03521
   4(R),8-dimethyl-nonanoyl-CoA + L-carnitine <=> 4,8-dimethylnonanoylcarnitine + CoA  (cytosol)

52. MAR02602, EC 2.3.1.21
   CoA + dodecanoylcarnitine => lauroyl-CoA + L-carnitine  (cytosol)
   Genes: CPT1A or CPT1C or CPT1B Closed in the default model.

53. MAR02608, EC 2.3.1.21
   CoA + tetradecanoylcarnitine => L-carnitine + myristoyl-CoA  (cytosol)
   Genes: CPT1A or CPT1C or CPT1B Closed in the default model.

54. MAR02626, EC 2.3.1.21
   CoA + L-palmitoylcarnitine => L-carnitine + palmitoyl-CoA  (cytosol)
   Genes: CPT1A or CPT1C or CPT1B
   Evidence: PMID 1735445, 1988962, 2355017, 6361812, 7892212, 14517221, 9691089, 11790793, 14711372, 11356169, 9344464 Closed in the default model.

55. MAR02636, EC 2.3.1.21
   CoA + palmitoleoyl-carnitine => L-carnitine + palmitoleoyl-CoA  (cytosol)
   Genes: CPT1A or CPT1C or CPT1B
   Evidence: PMID 1735445, 1988962, 2355017, 6361812, 7892212 Closed in the default model.

56. MAR02742, EC 2.3.1.21
   CoA + linoleic-carnitine => L-carnitine + linoleoyl-CoA  (cytosol)
   Genes: CPT1A or CPT1C or CPT1B
   Evidence: PMID 1735445, 1988962, 2355017, 6361812, 7892212 Closed in the default model.

Genes: CPT1A, CPT1C, CPT1B